# Microbial metabolism in diverse environments - Burkholderia lata (part 1 of 3)
KEGG pathway bur01120
Organism: Burkholderia lata (Prokaryotes > Bacteria > Betaproteobacteria > Burkholderia)
The steps and any description are KEGG's general ones. This genome's genes are matched to them by orthology.
Class: Pathway map

[Catechol meta-cleavage, catechol => acetyl-CoA / 4-methylcatechol => propanoyl-CoA (module M00569, complete in this genome)]
(1) Catechol <=> 2-Hydroxymuconate semialdehyde. Catechol + Oxygen <=> 2-Hydroxymuconate semialdehyde (R00816, EC 1.13.11.2). Catalysed by catechol 2,3-dioxygenase: Bcep18194_B1182, Bcep18194_B2964.
(2) 2-Hydroxymuconate semialdehyde <=> 2-Hydroxymuconate. 2-Hydroxymuconate semialdehyde + NAD+ + H2O <=> 2-Hydroxymuconate + NADH + H+ (R02762, EC 1.2.1.85). Catalysed by aminomuconate-semialdehyde/2-hydroxymuconate-6-semialdehyde dehydrogenase: Bcep18194_B2962, Bcep18194_C7647.
(3) 2-Hydroxymuconate <=> gamma-Oxalocrotonate (R03966, EC 5.3.2.6). Catalysed by 4-oxalocrotonate tautomerase: Bcep18194_B1138, Bcep18194_B2241, Bcep18194_B2498, Bcep18194_B2957.
(4) gamma-Oxalocrotonate <=> 2-Hydroxy-2,4-pentadienoate. gamma-Oxalocrotonate <=> 2-Hydroxy-2,4-pentadienoate + CO2 (R02602, EC 4.1.1.77). Catalysed by 2-oxo-3-hexenedioate decarboxylase: Bcep18194_B2958, Bcep18194_C7643.
* Alternative to steps 2-4: 2-Hydroxymuconate semialdehyde <=> 2-Hydroxy-2,4-pentadienoate. 2-Hydroxy-2,4-pentadienoate + Formate <=> 2-Hydroxymuconate semialdehyde + H2O (R02604, EC 3.7.1.9). Catalysed by 2-hydroxymuconate-semialdehyde hydrolase: Bcep18194_B1183, Bcep18194_B2956.
(5) 2-Hydroxy-2,4-pentadienoate <=> 4-Hydroxy-2-oxopentanoate. 2-Hydroxy-2,4-pentadienoate + H2O <=> 4-Hydroxy-2-oxopentanoate (R02601, EC 4.2.1.80). Catalysed by 2-keto-4-pentenoate hydratase: Bcep18194_B1186, Bcep18194_B3024, Bcep18194_C7646; 2-oxopent-4-enoate/cis-2-oxohex-4-enoate hydratase: Bcep18194_B1459, Bcep18194_B2961.
(6) 4-Hydroxy-2-oxopentanoate <=> Pyruvate + Acetaldehyde. Acetaldehyde + Pyruvate <=> 4-Hydroxy-2-oxopentanoate (R00750, EC 4.1.3.39). Catalysed by 4-hydroxy 2-oxovalerate aldolase: Bcep18194_B1188, Bcep18194_C7644; 4-hydroxy-2-oxovalerate/4-hydroxy-2-oxohexanoate aldolase: Bcep18194_B1457, Bcep18194_B2959.
(7) Acetaldehyde <=> Acetyl-CoA. Acetaldehyde + CoA + NAD+ <=> Acetyl-CoA + NADH + H+ (R00228, EC 1.2.1.10). Catalysed by acetaldehyde dehydrogenase: Bcep18194_B1187, Bcep18194_C7645; acetaldehyde/propanal dehydrogenase: Bcep18194_B1458, Bcep18194_B2960.
(8) New starting compound: 4-Methylcatechol <=> 2-Hydroxy-5-methyl-cis,cis-muconic semialdehyde. 4-Methylcatechol + Oxygen <=> 2-Hydroxy-5-methyl-cis,cis-muconic semialdehyde (R05295, EC 1.13.11.2). Catalysed by catechol 2,3-dioxygenase: Bcep18194_B1182, Bcep18194_B2964.
(9) 2-Hydroxy-5-methyl-cis,cis-muconic semialdehyde <=> 2-Hydroxy-5-methyl-cis,cis-muconate. 2-Hydroxy-5-methyl-cis,cis-muconic semialdehyde + NAD+ + H2O <=> 2-Hydroxy-5-methyl-cis,cis-muconate + NADH + H+ (R05353, EC 1.2.1.85). Catalysed by aminomuconate-semialdehyde/2-hydroxymuconate-6-semialdehyde dehydrogenase: Bcep18194_B2962, Bcep18194_C7647.
(10) 2-Hydroxy-5-methyl-cis,cis-muconate <=> 2-Oxo-5-methyl-cis-muconate (R05389, EC 5.3.2.6). Catalysed by 4-oxalocrotonate tautomerase: Bcep18194_B1138, Bcep18194_B2241, Bcep18194_B2498, Bcep18194_B2957.
(11) 2-Oxo-5-methyl-cis-muconate <=> 2-Hydroxy-cis-hex-2,4-dienoate. 2-Oxo-5-methyl-cis-muconate <=> 2-Hydroxy-cis-hex-2,4-dienoate + CO2 (R05374, EC 4.1.1.77). Catalysed by 2-oxo-3-hexenedioate decarboxylase: Bcep18194_B2958, Bcep18194_C7643.
* Alternative to steps 9-11: 2-Hydroxy-5-methyl-cis,cis-muconic semialdehyde <=> 2-Hydroxy-cis-hex-2,4-dienoate. 2-Hydroxy-5-methyl-cis,cis-muconic semialdehyde + H2O <=> Formate + 2-Hydroxy-cis-hex-2,4-dienoate (R05865, EC 3.7.1.9). Catalysed by 2-hydroxymuconate-semialdehyde hydrolase: Bcep18194_B1183, Bcep18194_B2956.
(12) 2-Hydroxy-cis-hex-2,4-dienoate <=> 4-Hydroxy-2-oxohexanoic acid. 2-Hydroxy-cis-hex-2,4-dienoate + H2O <=> 4-Hydroxy-2-oxohexanoic acid (R05864, EC 4.2.1.132). Catalysed by 2-oxopent-4-enoate/cis-2-oxohex-4-enoate hydratase: Bcep18194_B1459, Bcep18194_B2961.
(13) 4-Hydroxy-2-oxohexanoic acid <=> Pyruvate + Propanal. Propanal + Pyruvate <=> 4-Hydroxy-2-oxohexanoic acid (R05298, EC 4.1.3.43). Catalysed by 4-hydroxy-2-oxovalerate/4-hydroxy-2-oxohexanoate aldolase: Bcep18194_B1457, Bcep18194_B2959.
(14) Propanal <=> Propanoyl-CoA. Propanal + NAD+ + CoA <=> Propanoyl-CoA + NADH + H+ (R09097, EC 1.2.1.87). Catalysed by acetaldehyde/propanal dehydrogenase: Bcep18194_B1458, Bcep18194_B2960.

[Pentose phosphate pathway (Pentose phosphate cycle) (module M00004, complete in this genome)]
(1) beta-D-Glucose 6-phosphate <=> D-Glucono-1,5-lactone 6-phosphate. beta-D-Glucose 6-phosphate + NADP+ <=> D-Glucono-1,5-lactone 6-phosphate + NADPH + H+ (R02736, EC 1.1.1.363, 1.1.1.49). Catalysed by glucose-6-phosphate 1-dehydrogenase: Bcep18194_A4070, Bcep18194_B0242. Alternatively: beta-D-Glucose 6-phosphate + NAD+ <=> D-Glucono-1,5-lactone 6-phosphate + NADH + H+ (R10907, EC 1.1.1.363). Catalysed by glucose-6-phosphate 1-dehydrogenase: Bcep18194_A4070, Bcep18194_B0242.
(2) D-Glucono-1,5-lactone 6-phosphate <=> 6-Phospho-D-gluconate. D-Glucono-1,5-lactone 6-phosphate + H2O <=> 6-Phospho-D-gluconate (R02035, EC 3.1.1.31). Catalysed by 6-phosphogluconolactonase: Bcep18194_A4069; 6-phosphogluconolactonase: Bcep18194_A5499, Bcep18194_A5664.
(3) 6-Phospho-D-gluconate <=> D-Ribulose 5-phosphate. 6-Phospho-D-gluconate + NADP+ <=> D-Ribulose 5-phosphate + CO2 + NADPH + H+ (R01528, EC 1.1.1.44). Catalysed by 6-phosphogluconate dehydrogenase: Bcep18194_B2181. Alternatively: 6-Phospho-D-gluconate + NAD+ <=> D-Ribulose 5-phosphate + CO2 + NADH + H+ (R10221, EC 1.1.1.343). Catalysed by 6-phosphogluconate dehydrogenase: Bcep18194_B2181.
(4) D-Ribulose 5-phosphate <=> D-Xylulose 5-phosphate (R01529, EC 5.1.3.1). Catalysed by ribulose-phosphate 3-epimerase: Bcep18194_A3623.
(5) From the product of step 3: D-Ribulose 5-phosphate <=> D-Ribose 5-phosphate. D-Ribose 5-phosphate <=> D-Ribulose 5-phosphate (R01056, EC 5.3.1.6). Catalysed by ribose 5-phosphate isomerase A: Bcep18194_A4691.
(6) D-Ribose 5-phosphate + D-Xylulose 5-phosphate <=> Sedoheptulose 7-phosphate + D-Glyceraldehyde 3-phosphate. Sedoheptulose 7-phosphate + D-Glyceraldehyde 3-phosphate <=> D-Ribose 5-phosphate + D-Xylulose 5-phosphate (R01641, EC 2.2.1.1). Catalysed by transketolase: Bcep18194_A3722.
(7) Sedoheptulose 7-phosphate + D-Glyceraldehyde 3-phosphate <=> D-Erythrose 4-phosphate + D-Fructose 6-phosphate (R08575, EC 2.2.1.2). Catalysed by transaldolase: Bcep18194_A5677.
(8) D-Erythrose 4-phosphate + D-Xylulose 5-phosphate <=> D-Fructose 6-phosphate + D-Glyceraldehyde 3-phosphate. D-Fructose 6-phosphate + D-Glyceraldehyde 3-phosphate <=> D-Erythrose 4-phosphate + D-Xylulose 5-phosphate (R01067, EC 2.2.1.1). Catalysed by transketolase: Bcep18194_A3722.
(9) D-Fructose 6-phosphate <=> alpha-D-Glucose 6-phosphate. alpha-D-Glucose 6-phosphate <=> D-Fructose 6-phosphate (R13199, EC 5.3.1.9). Catalysed by glucose-6-phosphate isomerase: Bcep18194_A5218.
(10) alpha-D-Glucose 6-phosphate <=> beta-D-Glucose 6-phosphate (R02739, EC 5.3.1.9). Catalysed by glucose-6-phosphate isomerase: Bcep18194_A5218.

[Benzoate degradation, benzoate => catechol / methylbenzoate => methylcatechol (module M00551, complete in this genome)]
(1) Benzoate <=> (1R,6S)-1,6-Dihydroxycyclohexa-2,4-diene-1-carboxylate. Benzoate + NADH + H+ + Oxygen <=> (1R,6S)-1,6-Dihydroxycyclohexa-2,4-diene-1-carboxylate + NAD+ (R05621, EC 1.14.12.10). Catalysed by benzoate/toluate 1,2-dioxygenase subunit alpha: Bcep18194_C7046; benzoate/toluate 1,2-dioxygenase subunit beta: Bcep18194_C7047; benzoate/toluate 1,2-dioxygenase reductase component: Bcep18194_C7048.
(2) (1R,6S)-1,6-Dihydroxycyclohexa-2,4-diene-1-carboxylate <=> Catechol. (1R,6S)-1,6-Dihydroxycyclohexa-2,4-diene-1-carboxylate + NAD+ <=> Catechol + NADH + CO2 + H+ (R00813, EC 1.3.1.25). Catalysed by dihydroxycyclohexadiene carboxylate dehydrogenase: Bcep18194_C7049.
(3) New starting compound: Toluate <=> cis-1,2-Dihydroxy-4-methylcyclohexa-3,5-diene-1-carboxylate. Toluate + Oxygen + NADH + H+ <=> cis-1,2-Dihydroxy-4-methylcyclohexa-3,5-diene-1-carboxylate + NAD+ (R05290, EC 1.14.12.-). Catalysed by benzoate/toluate 1,2-dioxygenase subunit alpha: Bcep18194_C7046; benzoate/toluate 1,2-dioxygenase subunit beta: Bcep18194_C7047; benzoate/toluate 1,2-dioxygenase reductase component: Bcep18194_C7048.
(4) cis-1,2-Dihydroxy-4-methylcyclohexa-3,5-diene-1-carboxylate <=> 4-Methylcatechol. cis-1,2-Dihydroxy-4-methylcyclohexa-3,5-diene-1-carboxylate + NAD+ <=> 4-Methylcatechol + CO2 + NADH + H+ (R05292, EC 1.3.1.67). Catalysed by dihydroxycyclohexadiene carboxylate dehydrogenase: Bcep18194_C7049.
(5) New starting compound: o-Toluate <=> 1,2-Dihydroxy-6-methylcyclohexa-3,5-dienecarboxylate. o-Toluate + Oxygen + NADH + H+ <=> 1,2-Dihydroxy-6-methylcyclohexa-3,5-dienecarboxylate + NAD+ (R05428, EC 1.14.12.-). Catalysed by benzoate/toluate 1,2-dioxygenase subunit alpha: Bcep18194_C7046; benzoate/toluate 1,2-dioxygenase subunit beta: Bcep18194_C7047; benzoate/toluate 1,2-dioxygenase reductase component: Bcep18194_C7048.
(6) 1,2-Dihydroxy-6-methylcyclohexa-3,5-dienecarboxylate <=> 2,3-Dihydroxytoluene. 1,2-Dihydroxy-6-methylcyclohexa-3,5-dienecarboxylate + NAD+ <=> 2,3-Dihydroxytoluene + NADH + CO2 + H+ (R05314, EC 1.3.1.68). Catalysed by dihydroxycyclohexadiene carboxylate dehydrogenase: Bcep18194_C7049.
(7) New starting compound: m-Methylbenzoate <=> 1,6-Dihydroxy-5-methylcyclohexa-2,4-dienecarboxylate. m-Methylbenzoate + NADH + Oxygen + H+ <=> 1,6-Dihydroxy-5-methylcyclohexa-2,4-dienecarboxylate + NAD+ (R05665, EC 1.14.12.-). Catalysed by benzoate/toluate 1,2-dioxygenase subunit alpha: Bcep18194_C7046; benzoate/toluate 1,2-dioxygenase subunit beta: Bcep18194_C7047; benzoate/toluate 1,2-dioxygenase reductase component: Bcep18194_C7048.
(8) 1,6-Dihydroxy-5-methylcyclohexa-2,4-dienecarboxylate <=> 2,3-Dihydroxytoluene. 1,6-Dihydroxy-5-methylcyclohexa-2,4-dienecarboxylate + NAD+ <=> 2,3-Dihydroxytoluene + CO2 + NADH + H+ (R05309, EC 1.3.1.-). Catalysed by dihydroxycyclohexadiene carboxylate dehydrogenase: Bcep18194_C7049.

[Methylcitrate cycle (module M00982, complete in this genome)]
(1) Oxaloacetate + Propanoyl-CoA <=> 2-Methylcitrate. 2-Methylcitrate + CoA <=> Propanoyl-CoA + Oxaloacetate + H2O (R00931, EC 2.3.3.5). Catalysed by 2-methylcitrate synthase: Bcep18194_B0142.
(2) 2-Methylcitrate <=> 2-Methyl-trans-aconitate. 2-Methylcitrate <=> 2-Methyl-trans-aconitate + H2O (R11263, EC 4.2.1.117). Catalysed by 2-methylcitrate dehydratase (2-methyl-trans-aconitate forming): Bcep18194_B0143.
(3) 2-Methyl-trans-aconitate <=> (Z)-But-2-ene-1,2,3-tricarboxylate (R11264, EC 5.3.3.-). Catalysed by 2-methylaconitate isomerase: Bcep18194_B0144.
* Alternative to steps 2-3: 2-Methylcitrate <=> (Z)-But-2-ene-1,2,3-tricarboxylate. 2-Methylcitrate <=> (Z)-But-2-ene-1,2,3-tricarboxylate + H2O (R04424, EC 4.2.1.79). Catalysed by 2-methylcitrate dehydratase: Bcep18194_B1723, Bcep18194_B2157.
(4) (Z)-But-2-ene-1,2,3-tricarboxylate <=> (2S,3R)-3-Hydroxybutane-1,2,3-tricarboxylate. (2S,3R)-3-Hydroxybutane-1,2,3-tricarboxylate <=> (Z)-But-2-ene-1,2,3-tricarboxylate + H2O (R04425, EC 4.2.1.99). Catalysed by aconitate hydratase 2 / 2-methylisocitrate dehydratase: Bcep18194_B1125.
(5) (2S,3R)-3-Hydroxybutane-1,2,3-tricarboxylate <=> Succinate. (2S,3R)-3-Hydroxybutane-1,2,3-tricarboxylate <=> Pyruvate + Succinate (R00409, EC 4.1.3.30). Catalysed by isocitrate/methylisocitrate lyase: Bcep18194_A5357, Bcep18194_B0610; methylisocitrate lyase: Bcep18194_B0141.
(6) Succinate <=> Fumarate. Quinone + Succinate <=> Hydroquinone + Fumarate (R02164, EC 1.3.5.1). Catalysed by succinate dehydrogenase flavoprotein subunit: Bcep18194_B2150; succinate dehydrogenase iron-sulfur subunit: Bcep18194_B2149; succinate dehydrogenase cytochrome b subunit: Bcep18194_B2152; succinate dehydrogenase membrane anchor subunit: Bcep18194_B2151.
(7) Fumarate <=> (S)-Malate. (S)-Malate <=> Fumarate + H2O (R01082, EC 4.2.1.2). Catalysed by fumarate hydratase, class I: Bcep18194_A5523; fumarate hydratase, class II: Bcep18194_A4203.
(8) (S)-Malate <=> Oxaloacetate. (S)-Malate + NAD+ <=> Oxaloacetate + NADH + H+ (R00342, EC 1.1.1.37). Catalysed by malate dehydrogenase: Bcep18194_B2154. Alternatively: (S)-Malate + Quinone <=> Oxaloacetate + Hydroquinone (R00361, EC 1.1.5.4). Catalysed by malate dehydrogenase (quinone): Bcep18194_B2950.

[Homoprotocatechuate degradation, homoprotocatechuate => 2-oxohept-3-enedioate (module M00533, complete in this genome)]
(1) 3,4-Dihydroxyphenylacetate <=> 2-Hydroxy-5-carboxymethylmuconate semialdehyde. 3,4-Dihydroxyphenylacetate + Oxygen <=> 2-Hydroxy-5-carboxymethylmuconate semialdehyde (R03303, EC 1.13.11.15). Catalysed by 3,4-dihydroxyphenylacetate 2,3-dioxygenase: Bcep18194_B1780.
(2) 2-Hydroxy-5-carboxymethylmuconate semialdehyde <=> 5-Carboxymethyl-2-hydroxymuconate. 2-Hydroxy-5-carboxymethylmuconate semialdehyde + NAD+ + H2O <=> 5-Carboxymethyl-2-hydroxymuconate + NADH + H+ (R04418, EC 1.2.1.60). Catalysed by 5-carboxymethyl-2-hydroxymuconic-semialdehyde dehydrogenase: Bcep18194_B1781.
(3) 5-Carboxymethyl-2-hydroxymuconate <=> 5-Carboxy-2-oxohept-3-enedioate (R04379, EC 5.3.3.10). Catalysed by 5-carboxymethyl-2-hydroxymuconate isomerase: Bcep18194_B0126, Bcep18194_B1779.
(4) 5-Carboxy-2-oxohept-3-enedioate <=> 2-Hydroxyhepta-2,4-dienedioate. 5-Carboxy-2-oxohept-3-enedioate <=> 2-Hydroxyhepta-2,4-dienedioate + CO2 (R04380, EC 4.1.1.68). Catalysed by 5-oxopent-3-ene-1,2,5-tricarboxylate decarboxylase / 2-hydroxyhepta-2,4-diene-1,7-dioate isomerase: Bcep18194_B1782, Bcep18194_B1783.
(5) 2-Hydroxyhepta-2,4-dienedioate <=> 2-Oxohept-3-enedioate. 2-Oxohept-3-enedioate <=> 2-Hydroxyhepta-2,4-dienedioate (R04134, EC 5.3.3.-). Catalysed by 5-oxopent-3-ene-1,2,5-tricarboxylate decarboxylase / 2-hydroxyhepta-2,4-diene-1,7-dioate isomerase: Bcep18194_B1782, Bcep18194_B1783.

[Entner-Doudoroff pathway, glucose-6P => glyceraldehyde-3P + pyruvate (module M00008, complete in this genome)]
(1) beta-D-Glucose 6-phosphate <=> D-Glucono-1,5-lactone 6-phosphate. Reaction R02736 (Bcep18194_A4070, Bcep18194_B0242), as in step 1 of module M00004.
(2) D-Glucono-1,5-lactone 6-phosphate <=> 6-Phospho-D-gluconate. Reaction R02035 (Bcep18194_A4069, Bcep18194_A5499, Bcep18194_A5664), as in step 2 of module M00004.
(3) 6-Phospho-D-gluconate <=> 2-Dehydro-3-deoxy-6-phospho-D-gluconate. 6-Phospho-D-gluconate <=> 2-Dehydro-3-deoxy-6-phospho-D-gluconate + H2O (R02036, EC 4.2.1.12). Catalysed by phosphogluconate dehydratase: Bcep18194_A3746.
(4) 2-Dehydro-3-deoxy-6-phospho-D-gluconate <=> D-Glyceraldehyde 3-phosphate + Pyruvate (R05605, EC 4.1.2.14). Catalysed by 2-dehydro-3-deoxyphosphogluconate aldolase / (4S)-4-hydroxy-2-oxoglutarate aldolase: Bcep18194_A3747.

[Assimilatory sulfate reduction, sulfate => H2S (module M00176, complete in this genome)]
(1) Sulfate <=> Adenylyl sulfate. ATP + Sulfate <=> Diphosphate + Adenylyl sulfate (R00529, EC 2.7.7.4). Catalysed by bifunctional enzyme CysN/CysC: Bcep18194_A5496; sulfate adenylyltransferase subunit 1: Bcep18194_A5802; sulfate adenylyltransferase subunit 2: Bcep18194_A5495, Bcep18194_A5803.
(2) Adenylyl sulfate <=> 3'-Phosphoadenylyl sulfate. ATP + Adenylyl sulfate <=> ADP + 3'-Phosphoadenylyl sulfate (R00509, EC 2.7.1.25). Catalysed by adenylylsulfate kinase: Bcep18194_A5471, Bcep18194_B1085; bifunctional enzyme CysN/CysC: Bcep18194_A5496.
(3) 3'-Phosphoadenylyl sulfate <=> Sulfite. Thioredoxin + 3'-Phosphoadenylyl sulfate <=> Thioredoxin disulfide + Sulfite + Adenosine 3',5'-bisphosphate (R02021, EC 1.8.4.8). Catalysed by phosphoadenosine phosphosulfate reductase: Bcep18194_A5804.
(4) Sulfite <=> Hydrogen sulfide. Hydrogen sulfide + 3 NADP+ + 3 H2O <=> Sulfite + 3 NADPH + 3 H+ (R00858, EC 1.8.1.2). Catalysed by sulfite reductase (NADPH) flavoprotein alpha-component: Bcep18194_B1346; sulfite reductase (NADPH) hemoprotein beta-component: Bcep18194_A5806, Bcep18194_B1354.

[Catechol ortho-cleavage, catechol => 3-oxoadipate (module M00568, complete in this genome)]
(1) Catechol <=> cis,cis-Muconate. Catechol + Oxygen <=> cis,cis-Muconate (R00817, EC 1.13.11.1). Catalysed by catechol 1,2-dioxygenase: Bcep18194_B2329, Bcep18194_C7045.
(2) cis,cis-Muconate <=> (S)-5-Oxo-2,5-dihydrofuran-2-acetate (R06989, EC 5.5.1.1). Catalysed by muconate cycloisomerase: Bcep18194_B2328, Bcep18194_C7044.
(3) (S)-5-Oxo-2,5-dihydrofuran-2-acetate <=> 2-Oxo-2,3-dihydrofuran-5-acetate (R06990, EC 5.3.3.4). Catalysed by muconolactone D-isomerase: Bcep18194_B2330.
(4) 2-Oxo-2,3-dihydrofuran-5-acetate <=> 3-Oxoadipate. 2-Oxo-2,3-dihydrofuran-5-acetate + H2O <=> 3-Oxoadipate (R02991, EC 3.1.1.24). Catalysed by 3-oxoadipate enol-lactonase: Bcep18194_B3126.

[Benzene degradation, benzene => catechol (module M00548, complete in this genome)]
(1) Benzene <=> Phenol. Benzene + Oxygen + NADH + H+ <=> Phenol + NAD+ + H2O (R10042, EC 1.14.13.244). Catalysed by phenol/toluene 2-monooxygenase (NADH) P3/A3: Bcep18194_B2968; phenol/toluene 2-monooxygenase (NADH) P1/A1: Bcep18194_B2970; phenol/toluene 2-monooxygenase (NADH) P2/A2: Bcep18194_B2969; phenol/toluene 2-monooxygenase (NADH) P4/A4: Bcep18194_B2967; phenol/toluene 2-monooxygenase (NADH) P5/A5: Bcep18194_B2966; phenol/toluene 2-monooxygenase (NADH) P0/A0: Bcep18194_B2971.
(2) Phenol <=> Catechol. Phenol + Oxygen + NADH + H+ <=> Catechol + NAD+ + H2O (R10043, EC 1.14.13.244). Catalysed by phenol/toluene 2-monooxygenase (NADH) P3/A3: Bcep18194_B2968; phenol/toluene 2-monooxygenase (NADH) P1/A1: Bcep18194_B2970; phenol/toluene 2-monooxygenase (NADH) P2/A2: Bcep18194_B2969; phenol/toluene 2-monooxygenase (NADH) P4/A4: Bcep18194_B2967; phenol/toluene 2-monooxygenase (NADH) P5/A5: Bcep18194_B2966; phenol/toluene 2-monooxygenase (NADH) P0/A0: Bcep18194_B2971.

[Anthranilate degradation, anthranilate => catechol (module M00637, complete in this genome)]
(1) Anthranilate <=> Catechol. Anthranilate + Oxygen + NADH + H+ <=> Catechol + Ammonia + CO2 + NAD+ (R00823, EC 1.14.12.1). Catalysed by anthranilate 1,2-dioxygenase large subunit: Bcep18194_B2325; anthranilate 1,2-dioxygenase small subunit: Bcep18194_B2324; anthranilate 1,2-dioxygenase ferredoxin component: Bcep18194_B2323; anthranilate 1,2-dioxygenase ferredoxin reductase component: Bcep18194_B2322. Alternatively: Anthranilate + Oxygen + NADPH + H+ <=> Catechol + Ammonia + CO2 + NADP+ (R00825, EC 1.14.12.1). Catalysed by anthranilate 1,2-dioxygenase large subunit: Bcep18194_B2325; anthranilate 1,2-dioxygenase small subunit: Bcep18194_B2324; anthranilate 1,2-dioxygenase ferredoxin component: Bcep18194_B2323; anthranilate 1,2-dioxygenase ferredoxin reductase component: Bcep18194_B2322.

[Phosphate acetyltransferase-acetate kinase pathway, acetyl-CoA => acetate (module M00579, complete in this genome)]
(1) Acetyl-CoA <=> Acetyl phosphate. Acetyl-CoA + Orthophosphate <=> CoA + Acetyl phosphate (R00230, EC 2.3.1.8). Catalysed by phosphate acetyltransferase: Bcep18194_B1994, Bcep18194_B2634.
(2) Acetyl phosphate <=> Acetate. ATP + Acetate <=> ADP + Acetyl phosphate (R00315, EC 2.7.2.1). Catalysed by acetate kinase: Bcep18194_B2633.

[Reductive pentose phosphate cycle (Calvin cycle) (module M00165, partly present)]
(1) CO2 + D-Ribulose 1,5-bisphosphate <=> 3-Phospho-D-glycerate. Reaction R00024. No gene is listed for this step.
(2) 3-Phospho-D-glycerate <=> 3-Phospho-D-glyceroyl phosphate. ATP + 3-Phospho-D-glycerate <=> ADP + 3-Phospho-D-glyceroyl phosphate (R01512, EC 2.7.2.3). Catalysed by phosphoglycerate kinase: Bcep18194_A5959.
(3) 3-Phospho-D-glyceroyl phosphate <=> D-Glyceraldehyde 3-phosphate. D-Glyceraldehyde 3-phosphate + Orthophosphate + NAD+ <=> 3-Phospho-D-glyceroyl phosphate + NADH + H+ (R01061, EC 1.2.1.12). Catalysed by glyceraldehyde 3-phosphate dehydrogenase (phosphorylating): Bcep18194_A3723.
(4) D-Glyceraldehyde 3-phosphate <=> Glycerone phosphate (R01015, EC 5.3.1.1). Catalysed by triosephosphate isomerase (TIM): Bcep18194_A5579.
(5) D-Glyceraldehyde 3-phosphate + Glycerone phosphate <=> D-Fructose 1,6-bisphosphate. D-Fructose 1,6-bisphosphate <=> Glycerone phosphate + D-Glyceraldehyde 3-phosphate (R01068, EC 4.1.2.13). Catalysed by fructose-bisphosphate aldolase, class I: Bcep18194_B0565; fructose-bisphosphate aldolase, class II: Bcep18194_A5957.
(6) D-Fructose 1,6-bisphosphate <=> D-Fructose 6-phosphate. D-Fructose 1,6-bisphosphate + H2O <=> D-Fructose 6-phosphate + Orthophosphate (R00762, EC 3.1.3.11). Catalysed by fructose-1,6-bisphosphatase I: Bcep18194_A4125.
(7) D-Fructose 6-phosphate + D-Glyceraldehyde 3-phosphate <=> D-Erythrose 4-phosphate + D-Xylulose 5-phosphate. Reaction R01067 (Bcep18194_A3722), as in step 8 of module M00004.
(8) D-Erythrose 4-phosphate + Glycerone phosphate <=> Sedoheptulose 1,7-bisphosphate. Sedoheptulose 1,7-bisphosphate <=> Glycerone phosphate + D-Erythrose 4-phosphate (R01829, EC 4.1.2.13). Catalysed by fructose-bisphosphate aldolase, class I: Bcep18194_B0565; fructose-bisphosphate aldolase, class II: Bcep18194_A5957.
(9) From the product of step 7: D-Erythrose 4-phosphate + D-Fructose 6-phosphate <=> Sedoheptulose 7-phosphate + D-Glyceraldehyde 3-phosphate. Reaction R08575 (Bcep18194_A5677), as in step 7 of module M00004.
(10) From the product of step 8: Sedoheptulose 1,7-bisphosphate <=> Sedoheptulose 7-phosphate. Reaction R01845. No gene is listed for this step.
(11) Sedoheptulose 7-phosphate + D-Glyceraldehyde 3-phosphate <=> D-Ribose 5-phosphate + D-Xylulose 5-phosphate. Reaction R01641 (Bcep18194_A3722), as in step 6 of module M00004.
(12) D-Ribose 5-phosphate <=> D-Ribulose 5-phosphate. Reaction R01056 (Bcep18194_A4691), as in step 5 of module M00004.
(13) From the product of step 11: D-Xylulose 5-phosphate <=> D-Ribulose 5-phosphate. Reaction R01529 (Bcep18194_A3623), as in step 4 of module M00004.
(14) D-Ribulose 5-phosphate <=> D-Ribulose 1,5-bisphosphate. Reaction R01523. No gene is listed for this step.

[Reductive citrate cycle (Arnon-Buchanan cycle) (module M00173, partly present)]
(1) Acetyl-CoA <=> Pyruvate. Reaction R01196 or R10866. No gene is listed for this step.
(2) Pyruvate <=> Phosphoenolpyruvate. ATP + Pyruvate + H2O <=> AMP + Phosphoenolpyruvate + Orthophosphate (R00199, EC 2.7.9.2). Catalysed by pyruvate, water dikinase: Bcep18194_A5312.
(3) Phosphoenolpyruvate <=> Oxaloacetate. Orthophosphate + Oxaloacetate <=> H2O + Phosphoenolpyruvate + CO2 (R00345, EC 4.1.1.31). Catalysed by phosphoenolpyruvate carboxylase: Bcep18194_A5753.
* Alternative to steps 2-3: Pyruvate <=> Oxaloacetate. ATP + Pyruvate + HCO3- <=> ADP + Orthophosphate + Oxaloacetate (R00344, EC 6.4.1.1). Catalysed by pyruvate carboxylase: Bcep18194_C7328.
(4) Oxaloacetate <=> (S)-Malate. Reaction R00342 (Bcep18194_B2154), as in step 8 of module M00982.
(5) (S)-Malate <=> Fumarate. Reaction R01082 (Bcep18194_A5523, Bcep18194_A4203), as in step 7 of module M00982.
(6) Fumarate <=> Succinate. Reaction R02164 (Bcep18194_B2150, Bcep18194_B2149, Bcep18194_B2152, Bcep18194_B2151), as in step 6 of module M00982.
(7) Succinate <=> Succinyl-CoA. ATP + Succinate + CoA <=> ADP + Orthophosphate + Succinyl-CoA (R00405, EC 6.2.1.5). Catalysed by succinyl-CoA synthetase alpha subunit: Bcep18194_A5975; succinyl-CoA synthetase beta subunit: Bcep18194_A5976.
(8) Succinyl-CoA <=> 2-Oxoglutarate. Reaction R01197. No gene is listed for this step.
(9) 2-Oxoglutarate <=> Isocitrate. Isocitrate + NADP+ <=> 2-Oxoglutarate + CO2 + NADPH + H+ (R00267, EC 1.1.1.42). Catalysed by isocitrate dehydrogenase: Bcep18194_A5855, Bcep18194_A5856.
(10) Isocitrate <=> cis-Aconitate. Isocitrate <=> cis-Aconitate + H2O (R01900, EC 4.2.1.3). Catalysed by aconitate hydratase: Bcep18194_B2158; aconitate hydratase 2 / 2-methylisocitrate dehydratase: Bcep18194_B1125.
(11) cis-Aconitate <=> Citrate. Citrate <=> cis-Aconitate + H2O (R01325, EC 4.2.1.3). Catalysed by aconitate hydratase: Bcep18194_B2158; aconitate hydratase 2 / 2-methylisocitrate dehydratase: Bcep18194_B1125.
(12) Citrate <=> (3S)-Citryl-CoA. Reaction R01322. No gene is listed for this step.
(13) (3S)-Citryl-CoA <=> Oxaloacetate + Acetyl-CoA. Reaction R00354. No gene is listed for this step.

[Formaldehyde assimilation, serine pathway (module M00346, partly present)]
(1) Glycine <=> L-Serine. 5,10-Methylenetetrahydrofolate + Glycine + H2O <=> Tetrahydrofolate + L-Serine (R00945, EC 2.1.2.1). Catalysed by glycine hydroxymethyltransferase: Bcep18194_A3895, Bcep18194_B0571, Bcep18194_B2754.
(2) L-Serine <=> Hydroxypyruvate. L-Serine + Glyoxylate <=> Hydroxypyruvate + Glycine (R00588, EC 2.6.1.45). Catalysed by alanine-glyoxylate transaminase / serine-glyoxylate transaminase / serine-pyruvate transaminase: Bcep18194_B3022.
(3) Hydroxypyruvate <=> D-Glycerate. D-Glycerate + NAD+ <=> Hydroxypyruvate + NADH + H+ (R01388, EC 1.1.1.29, 1.1.1.81). Catalysed by glycerate dehydrogenase: Bcep18194_A4851; glyoxylate/hydroxypyruvate/2-ketogluconate reductase: Bcep18194_A4216, Bcep18194_A5027; glyoxylate/hydroxypyruvate reductase: Bcep18194_A6308.
(4) D-Glycerate <=> 2-Phospho-D-glycerate. D-Glycerate + ATP <=> 2-Phospho-D-glycerate + ADP (R08572, EC 2.7.1.165). Catalysed by glycerate 2-kinase: Bcep18194_A5226.
(5) 2-Phospho-D-glycerate <=> Phosphoenolpyruvate. 2-Phospho-D-glycerate <=> Phosphoenolpyruvate + H2O (R00658, EC 4.2.1.11). Catalysed by enolase 1/2/3: Bcep18194_A5413.
(6) Phosphoenolpyruvate <=> Oxaloacetate. Reaction R00345 (Bcep18194_A5753), as in step 3 of module M00173.
(7) Oxaloacetate <=> (S)-Malate. Reaction R00342 (Bcep18194_B2154), as in step 8 of module M00982.
(8) (S)-Malate <=> L-Malyl-CoA. Reaction R01256. No gene is listed for this step.
(9) L-Malyl-CoA <=> Glyoxylate. Reaction R00473. No gene is listed for this step.
(10) Glyoxylate <=> Glycine. Reaction R00588 (Bcep18194_B3022), as in step 2 of module M00346.

[Phenylacetate degradation, phenylaxetate => acetyl-CoA/succinyl-CoA (module M00878, partly present)]
(1) Phenylacetic acid <=> Phenylacetyl-CoA. ATP + Phenylacetic acid + CoA <=> AMP + Diphosphate + Phenylacetyl-CoA (R02539, EC 6.2.1.30). Catalysed by phenylacetate-CoA ligase: Bcep18194_A3626, Bcep18194_B1318.
(2) Phenylacetyl-CoA <=> 2-(1,2-Epoxy-1,2-dihydrophenyl)acetyl-CoA. Phenylacetyl-CoA + Oxygen + NADPH + H+ <=> 2-(1,2-Epoxy-1,2-dihydrophenyl)acetyl-CoA + H2O + NADP+ (R09838, EC 1.14.13.149). Catalysed by ring-1,2-phenylacetyl-CoA epoxidase subunit PaaA: Bcep18194_A3429; ring-1,2-phenylacetyl-CoA epoxidase subunit PaaB: Bcep18194_A3428; ring-1,2-phenylacetyl-CoA epoxidase subunit PaaC: Bcep18194_A3427; ring-1,2-phenylacetyl-CoA epoxidase subunit PaaD: Bcep18194_A3426; ring-1,2-phenylacetyl-CoA epoxidase subunit PaaE: Bcep18194_A3425.
(3) 2-(1,2-Epoxy-1,2-dihydrophenyl)acetyl-CoA <=> 2-Oxepin-2(3H)-ylideneacetyl-CoA (R09837, EC 5.3.3.18). Catalysed by 2-(1,2-epoxy-1,2-dihydrophenyl)acetyl-CoA isomerase: Bcep18194_A3628, Bcep18194_C6738.
(4) 2-Oxepin-2(3H)-ylideneacetyl-CoA <=> 3-Oxo-5,6-dehydrosuberyl-CoA semialdehyde. Reaction R09836. No gene is listed for this step.
(5) 3-Oxo-5,6-dehydrosuberyl-CoA semialdehyde <=> 3-Oxo-5,6-dehydrosuberyl-CoA. Reaction R09820. No gene is listed for this step.
(6) 3-Oxo-5,6-dehydrosuberyl-CoA <=> 5-Carboxy-2-pentenoyl-CoA. 3-Oxo-5,6-dehydrosuberyl-CoA + CoA <=> 5-Carboxy-2-pentenoyl-CoA + Acetyl-CoA (R09839, EC 2.3.1.223). Catalysed by 2-(1,2-epoxy-1,2-dihydrophenyl)acetyl-CoA isomerase: Bcep18194_A3628, Bcep18194_C6738.
(7) 5-Carboxy-2-pentenoyl-CoA <=> (3S)-3-Hydroxyadipyl-CoA. 5-Carboxy-2-pentenoyl-CoA + H2O <=> (3S)-3-Hydroxyadipyl-CoA (R06942, EC 4.2.1.17). Catalysed by enoyl-CoA hydratase: Bcep18194_A3631; 3-hydroxyacyl-CoA dehydrogenase / enoyl-CoA hydratase / 3-hydroxybutyryl-CoA epimerase: Bcep18194_C7186.
(8) (3S)-3-Hydroxyadipyl-CoA <=> 3-Oxoadipyl-CoA. (3S)-3-Hydroxyadipyl-CoA + NAD+ <=> 3-Oxoadipyl-CoA + NADH + H+ (R06941, EC 1.1.1.157, 1.1.1.35). Catalysed by 3-hydroxybutyryl-CoA dehydrogenase: Bcep18194_B1317, Bcep18194_B2488, Bcep18194_C6875; 3-hydroxyacyl-CoA dehydrogenase / enoyl-CoA hydratase / 3-hydroxybutyryl-CoA epimerase: Bcep18194_C7186.
(9) 3-Oxoadipyl-CoA <=> Succinyl-CoA. Succinyl-CoA + Acetyl-CoA <=> CoA + 3-Oxoadipyl-CoA (R00829, EC 2.3.1.16, 2.3.1.174). Catalysed by acetyl-CoA acyltransferase: Bcep18194_A6046, Bcep18194_C7118; 3-oxoadipyl-CoA thiolase: Bcep18194_A3629, Bcep18194_B0263.

[Trans-cinnamate degradation, trans-cinnamate => acetyl-CoA (module M00545, partly present)]
(1) trans-Cinnamate <=> cis-3-(3-Carboxyethenyl)-3,5-cyclohexadiene-1,2-diol. trans-Cinnamate + Oxygen + NADH + H+ <=> cis-3-(3-Carboxyethenyl)-3,5-cyclohexadiene-1,2-diol + NAD+ (R06783, EC 1.14.12.19). Catalysed by 3-phenylpropionate/trans-cinnamate dioxygenase ferredoxin reductase component: Bcep18194_A6008, Bcep18194_B1115; 3-phenylpropionate/trans-cinnamate dioxygenase ferredoxin component: Bcep18194_A6009, Bcep18194_B1103.
(2) cis-3-(3-Carboxyethenyl)-3,5-cyclohexadiene-1,2-diol <=> trans-2,3-Dihydroxycinnamate. Reaction R06785. No gene is listed for this step.
(3) From the substrate of step 1: trans-Cinnamate => trans-3-Hydroxycinnamate. Reaction R06781. No gene is listed for this step.
(4) trans-3-Hydroxycinnamate <=> trans-2,3-Dihydroxycinnamate. trans-3-Hydroxycinnamate + Oxygen + NADH + H+ <=> trans-2,3-Dihydroxycinnamate + H2O + NAD+ (R06787, EC 1.14.13.127). Catalysed by 3-(3-hydroxy-phenyl)propionate hydroxylase: Bcep18194_A3910, Bcep18194_A4123, Bcep18194_A4483.
(5) trans-2,3-Dihydroxycinnamate <=> 2-Hydroxy-6-ketononatrienedioate. Reaction R06788. No gene is listed for this step.
(6) 2-Hydroxy-6-ketononatrienedioate <=> 2-Hydroxy-2,4-pentadienoate. Reaction R06789. No gene is listed for this step.
(7) 2-Hydroxy-2,4-pentadienoate <=> 4-Hydroxy-2-oxopentanoate. Reaction R02601 (Bcep18194_B1186, Bcep18194_B3024, Bcep18194_C7646, Bcep18194_B1459, Bcep18194_B2961), as in step 5 of module M00569.
(8) 4-Hydroxy-2-oxopentanoate <=> Acetaldehyde. Reaction R00750 (Bcep18194_B1188, Bcep18194_C7644, Bcep18194_B1457, Bcep18194_B2959), as in step 6 of module M00569.
(9) Acetaldehyde <=> Acetyl-CoA. Reaction R00228 (Bcep18194_B1187, Bcep18194_C7645, Bcep18194_B1458, Bcep18194_B2960), as in step 7 of module M00569.

[Dimethylsulfoniopropionate (DMSP) degradation, demethylation pathway, DMSP => methanethiol (module M00990, partly present)]
(1) S,S-Dimethyl-beta-propiothetin <=> 3-(Methylthio)propanoate. Reaction R10333. No gene is listed for this step.
(2) 3-(Methylthio)propanoate <=> 3-(Methylthio)propanoyl-CoA. ATP + 3-(Methylthio)propanoate + CoA <=> AMP + Diphosphate + 3-(Methylthio)propanoyl-CoA (R10820, EC 6.2.1.44). Catalysed by 3-(methylthio)propionyl---CoA ligase: Bcep18194_A5208, Bcep18194_B1724.
(3) 3-(Methylthio)propanoyl-CoA <=> 3-(Methylthio)acryloyl-CoA. 3-(Methylthio)propanoyl-CoA + Acceptor <=> 3-(Methylthio)acryloyl-CoA + Reduced acceptor (R11130, EC 1.3.99.41). Catalysed by 3-(methylsulfanyl)propanoyl-CoA dehydrogenase: Bcep18194_A4177, Bcep18194_A6048, Bcep18194_C6872.
(4) 3-(Methylthio)acryloyl-CoA <=> Methanethiol + Acetaldehyde. Reaction R10936. No gene is listed for this step.

[Further reactions]
* Acetyl-CoA <=> Malonyl-CoA. ATP + Acetyl-CoA + HCO3- <=> ADP + Orthophosphate + Malonyl-CoA (R00742, EC 6.4.1.2). Catalysed by acetyl-CoA carboxylase, biotin carboxylase subunit: Bcep18194_A3687, Bcep18194_A6282; acetyl-CoA carboxylase carboxyl transferase subunit alpha: Bcep18194_A5382; acetyl-CoA carboxylase carboxyl transferase subunit beta: Bcep18194_B2122; acetyl-CoA carboxylase biotin carboxyl carrier protein: Bcep18194_A3688, Bcep18194_A6281.
* 3-Hydroxypropionyl-CoA <=> Propenoyl-CoA. 3-Hydroxypropionyl-CoA <=> Propenoyl-CoA + H2O (R03045, EC 4.2.1.17). Catalysed by enoyl-CoA hydratase: Bcep18194_A3631; 3-hydroxyacyl-CoA dehydrogenase / enoyl-CoA hydratase / 3-hydroxybutyryl-CoA epimerase: Bcep18194_C7186.
* Propenoyl-CoA <=> Propanoyl-CoA. Propanoyl-CoA + NADP+ <=> Propenoyl-CoA + NADPH + H+ (R00919, EC 1.3.1.-). Catalysed by acrylyl-CoA reductase (NADPH): Bcep18194_B0250.
* Crotonoyl-CoA <=> (S)-3-Hydroxybutanoyl-CoA. (S)-3-Hydroxybutanoyl-CoA <=> Crotonoyl-CoA + H2O (R03026, EC 4.2.1.17). Catalysed by enoyl-CoA hydratase: Bcep18194_A3631; 3-hydroxyacyl-CoA dehydrogenase / enoyl-CoA hydratase / 3-hydroxybutyryl-CoA epimerase: Bcep18194_C7186.
* (S)-3-Hydroxybutanoyl-CoA <=> Acetoacetyl-CoA. (S)-3-Hydroxybutanoyl-CoA + NAD+ <=> Acetoacetyl-CoA + NADH + H+ (R01975, EC 1.1.1.35). Catalysed by 3-hydroxyacyl-CoA dehydrogenase / enoyl-CoA hydratase / 3-hydroxybutyryl-CoA epimerase: Bcep18194_C7186; 3-hydroxyacyl-CoA dehydrogenase: Bcep18194_A5207, Bcep18194_A6047, Bcep18194_A6221.
* Acetoacetyl-CoA <=> Acetyl-CoA. 2 Acetyl-CoA <=> CoA + Acetoacetyl-CoA (R00238, EC 2.3.1.16, 2.3.1.9). Catalysed by acetyl-CoA C-acetyltransferase: Bcep18194_A5080, Bcep18194_A5091, Bcep18194_A5205, Bcep18194_A6102, Bcep18194_B1439, Bcep18194_B1445, Bcep18194_B3098, Bcep18194_C6652, Bcep18194_C6874, Bcep18194_C7151, Bcep18194_C7185, Bcep18194_C7332, Bcep18194_C7559; acetyl-CoA acyltransferase: Bcep18194_A6046, Bcep18194_C7118.
* Acetoacetyl-CoA <=> (R)-3-Hydroxybutanoyl-CoA. (R)-3-Hydroxybutanoyl-CoA + NADP+ <=> Acetoacetyl-CoA + NADPH + H+ (R01977, EC 1.1.1.36). Catalysed by acetoacetyl-CoA reductase: Bcep18194_A5090, Bcep18194_A6101.
* Oxaloacetate + Acetyl-CoA <=> Citrate. Citrate + CoA <=> Acetyl-CoA + H2O + Oxaloacetate (R00351, EC 2.3.3.1, 2.3.3.5). Catalysed by citrate synthase: Bcep18194_B1148, Bcep18194_B2147; 2-methylcitrate synthase: Bcep18194_B0142.
* Isocitrate <=> Oxalosuccinate. Isocitrate + NADP+ <=> Oxalosuccinate + NADPH + H+ (R01899, EC 1.1.1.42). Catalysed by isocitrate dehydrogenase: Bcep18194_A5855, Bcep18194_A5856.
* Oxalosuccinate <=> 2-Oxoglutarate. Oxalosuccinate <=> 2-Oxoglutarate + CO2 (R00268, EC 1.1.1.42). Catalysed by isocitrate dehydrogenase: Bcep18194_A5855, Bcep18194_A5856.
* 2-Oxoglutarate <=> L-Glutamate. L-Glutamate + NADP+ + H2O <=> 2-Oxoglutarate + Ammonia + NADPH + H+ (R00248, EC 1.4.1.13, 1.4.1.3). Catalysed by glutamate dehydrogenase (NAD(P)+): Bcep18194_A3754; glutamate synthase (NADPH) large chain: Bcep18194_A3499; glutamate synthase (NADPH) small chain: Bcep18194_A3500.
* 5-Oxopentanoate <=> Glutarate. 5-Oxopentanoate + NAD+ + H2O <=> Glutarate + NADH + H+ (R02401, EC 1.2.1.20). Catalysed by succinate-semialdehyde dehydrogenase / glutarate-semialdehyde dehydrogenase: Bcep18194_B0279, Bcep18194_B1600, Bcep18194_B2827, Bcep18194_C6772.
* Glutarate <=> Glutaryl-CoA. Glutarate + Succinyl-CoA <=> Glutaryl-CoA + Succinate (R13035, EC 2.8.3.-). Catalysed by glutaryl-CoA transferase: Bcep18194_A4552, Bcep18194_C7130.
* Glutaryl-CoA <=> Crotonoyl-CoA. Glutaryl-CoA + Electron-transferring flavoprotein <=> Crotonoyl-CoA + Reduced electron-transferring flavoprotein + CO2 (R02488, EC 1.3.8.6). Catalysed by glutaryl-CoA dehydrogenase: Bcep18194_A3906, Bcep18194_B1396.
* L-Lysine <=> D-Lysine (R00460, EC 5.1.1.10). Catalysed by amino-acid racemase: Bcep18194_A5449.
* D-Lysine <=> 6-Amino-2-oxohexanoate (R13034). Catalysed by D-lysine oxidase: Bcep18194_A3940, Bcep18194_B0064, Bcep18194_B0629.
* Delta1-Piperideine-2-carboxylate <=> L-Pipecolate. L-Pipecolate + NADP+ <=> Delta1-Piperideine-2-carboxylate + NADPH + H+ (R02203, EC 1.5.1.1, 1.5.1.21). Catalysed by delta1-piperideine-2-carboxylate reductase: Bcep18194_B1898; 1-piperideine-2-carboxylate/1-pyrroline-2-carboxylate reductase [NAD(P)H]: Bcep18194_B1663.
